Phenylpropanoid biosynthesis in Acinetobacter baylyi ADP1
Subsystem of Acinetobacter_sp._ADP1_SEED_model (yw595/SEED), a genome-scale metabolic model of Acinetobacter baylyi ADP1. It holds 3 reactions and 2 genes.
The model file names no subsystems; reactions are grouped by the subsystem or pathway that their identifiers have in BiGG, VMH, KEGG or MetaCyc, so a group may be only a fragment of its pathway.

1. 3,4-Dihydroxy-trans-cinnamate:CoA ligase (AMP-forming) (rxn01427_2), EC 6.2.1.12
   ATP + CoA + H+ + Caffeate => PPi + AMP + Caffeoyl-CoA  (cytosol)
   Genes: peg.1650

2. Coniferyl aldehyde:NAD oxidoreductase (rxn03970_2), EC 1.2.1.68
   H2O + NAD + Ferulaldehyde <=> NADH + 2 H+ + Ferulate  (cytosol)
   Genes: peg.1210

3. Ferulate:CoA ligase (AMP-forming) (rxn01571_2), EC 6.2.1.12
   ATP + CoA + H+ + Ferulate <=> PPi + AMP + Feruloyl-CoA  (cytosol)
   Genes: peg.1650

Genes: peg.1650, peg.1210